One subsystem of Path2Models BMID000000141154, a genome-scale metabolic model of Haemophilus parainfluenzae (strain T3T1): 5 reactions and 5 genes.
The model assigns no subsystems; reactions are grouped by the KEGG pathway of their KEGG reaction, so a group may be only a fragment of its pathway. Arrows are two-way because the pipeline did not curate directions.

reaction | equation | compartment | EC | gene rule | PMID
dTDPglucose 4,6-hydro-lyase | H2O + dTDP-4-dehydro-6-deoxy-alpha-D-glucose <-> dTDP-alpha-D-glucose | intracellular | 4.2.1.46 | PARA_02720 or MetaCyc_GH07_272_MONOMER | -
dTTP:alpha-D-glucose-1-phosphate thymidylyltransferase | H(+) + diphosphate(3-) + dTDP-alpha-D-glucose <-> H(+) + dTTP(3-) + alpha-D-glucose 1-phosphate(2-) | intracellular | 2.7.7.24, 2.7.7.33 | - | -
myo-Inositol:NAD+ 2-oxidoreductase | H(+) + NADH(2-) + 2,4,6/3,5-pentahydroxycyclohexanone <-> myo-inositol + NAD(+) | intracellular | 1.1.1.18 | PARA_09500 | -
1D-myo-Inositol 3-phosphate phosphohydrolase | H2O + 1D-myo-inositol 3-phosphate(2-) <-> myo-inositol + phosphate | intracellular | 3.1.3.25 | PARA_19580 or MetaCyc_GH07_2009_MONOMER | -
1D-myo-inositol-3-phosphate lyase (isomerizing) | beta-D-glucose 6-phosphate(2-) <-> 1D-myo-inositol 3-phosphate(2-) | intracellular | 5.5.1.4 | - | -

Subsystem: Streptomycin biosynthesis